Fat digestion and absorption - Pteropus vampyrus (Indian flying fox)
KEGG pathway pgig04975
Organism: Pteropus vampyrus (Indian flying fox) (Eukaryotes > Animals > Mammals > Chiroptera)
Genes are placed on KEGG's reference pathway by orthology. The organism may not use every step.
Class: Organismal Systems > Digestive system

Interactions and regulation (reference wiring, genes placed by orthology)
* FABP2 binds Fatty acid.
* FABP1 binds Fatty acid.

Genes
* ACAT2 (120611440): acetyl-CoA acetyltransferase, cytosolic [K00626; EC 2.3.1.9]
* ACAT1 (120619033): acetyl-CoA acetyltransferase, mitochondrial [K00626; EC 2.3.1.9]
* PLA2G12A (120591221): group XIIA secretory phospholipase A2 [K01047; EC 3.1.1.4]
* PLA2G2D (120595974): group IID secretory phospholipase A2 [K01047; EC 3.1.1.4]
* PLA2G5 (120596001): phospholipase A2 group V isoform X1 [K01047; EC 3.1.1.4]
* PLA2G2F (120596097): group IIF secretory phospholipase A2 [K01047; EC 3.1.1.4]
* PLA2G2C (120596113): putative inactive group IIC secretory phospholipase A2 [K01047; EC 3.1.1.4]
* PLA2G2E (120596230): group IIE secretory phospholipase A2 [K01047; EC 3.1.1.4]
* PLA2G2A (120596248): LOW QUALITY PROTEIN: phospholipase A2, membrane associated [K01047; EC 3.1.1.4]
* PLA2G3 (120602005): group 3 secretory phospholipase A2 isoform X1 [K01047; EC 3.1.1.4]
* PLA2G1B (120606701): phospholipase A2 [K01047; EC 3.1.1.4]
* PLA2G12B (120609522): group XIIB secretory phospholipase A2-like protein isoform X1 [K01047; EC 3.1.1.4]
* 120620420: group 10 secretory phospholipase A2-like [K01047; EC 3.1.1.4]
* PLPP2 (120599576): phospholipid phosphatase 2 isoform X1 [K01080; EC 3.1.3.4, 3.1.3.113, 3.1.3.114, 3.1.3.115]
* PLPP1 (120608183): phospholipid phosphatase 1 isoform X1 [K01080; EC 3.1.3.4, 3.1.3.113, 3.1.3.114, 3.1.3.115]
* PLPP3 (120621720): phospholipid phosphatase 3 [K01080; EC 3.1.3.4, 3.1.3.113, 3.1.3.114, 3.1.3.115]
* ABCA1 (120608703): ATP-binding cassette, subfamily A (ABC1), member 1 [K05641]
* ABCG5 (120621708): ATP-binding cassette, subfamily G (WHITE), member 5 (sterolin 1) [K05683]
* ABCG8 (120621707): ATP-binding cassette, subfamily G (WHITE), member 8 (sterolin 2) [K05684]
* CD36 (120591746): platelet glycoprotein 4 [K06259]
* SLC27A4 (120601639): solute carrier family 27 (fatty acid transporter), member 1/4 [K08745; EC 6.2.1.-]
* SLC27A1 (120606529): solute carrier family 27 (fatty acid transporter), member 1/4 [K08745; EC 6.2.1.-]
* FABP1 (120594444): fatty acid-binding protein 1, liver [K08750]
* FABP2 (120616200): fatty acid-binding protein 2, intestinal [K08751]
* APOA1 (120622022): apolipoprotein A-I [K08757]
* APOA4 (120622020): apolipoprotein A-IV [K08760]
* DGAT1 (120588872): diacylglycerol O-acyltransferase 1 [K11155; EC 2.3.1.20, 2.3.1.75, 2.3.1.76]
* DGAT2 (120590367): diacylglycerol O-acyltransferase 2 [K11160; EC 2.3.1.20, 2.3.1.75]
* CEL (120602745): LOW QUALITY PROTEIN: bile salt-activated lipase [K12298; EC 3.1.1.3, 3.1.1.13]
* AGPAT2 (120599791): lysophosphatidate acyltransferase [K13509; EC 2.3.1.51]
* AGPAT1 (120618883): lysophosphatidate acyltransferase [K13509; EC 2.3.1.51]
* SCARB1 (120615997): scavenger receptor class B member 1 isoform X1 [K13885]
* 120609741: pancreatic triacylglycerol lipase [K14073; EC 3.1.1.3]
* 120609053: pancreatic lipase-related protein 2 [K14075; EC 3.1.1.3]
* GOT2 (120623009): aspartate aminotransferase, mitochondrial [K14455; EC 2.6.1.1]
* MOGAT3 (120591732): 2-acylglycerol O-acyltransferase 3 [K14456; EC 2.3.1.20, 2.3.1.22]
* MOGAT2 (120590195): 2-acylglycerol O-acyltransferase 2 [K14457; EC 2.3.1.22]
* CLPS (120597613): colipase [K14460]
* NPC1L1 (120589560): Niemann-Pick C1-like protein 1 [K14461]
* APOB (120621906): apolipoprotein B-100 isoform X1 [K14462]
* 120591126: microsomal triglyceride transfer protein large subunit [K14463]
